Lactobacillus salivarius strain gul1 (Tjmoutinho/Lactobacillus): Peptidoglycan biosynthesis
Organism: Ligilactobacillus salivarius
7 reactions and 4 genes.
The model file names no subsystems; reactions are grouped by the subsystem or pathway that their identifiers have in BiGG, VMH, KEGG or MetaCyc, so a group may be only a fragment of its pathway.

1. UDP-N-acetylmuramoyl-L-alanyl-D-glutamate:L-lysine gamma-ligase (ADP-forming), EC 6.3.2.7
   ATP + L-Lysine + UDP-N-acetylmuramoyl-L-alanyl-D-glutamate ⇌ ADP + Phosphate + H+ + UDP-N-acetylmuramoyl-L-alanyl-D-glutamyl-L-lysine  (cytosol)
   Genes: 1624__SBML_DOT9SBML_DOT__peg_._1361

2. Undecaprenyl-diphosphate phosphohydrolase, EC 3.6.1.27
   H2O + Bactoprenyl diphosphate → Phosphate + 2 H+ + Undecaprenylphosphate  (cytosol)

3. UDPMurAc(oyl-L-Ala-D-gamma-Glu-L-Lys-D-Ala-D-Ala):undecaprenyl-phosphate phospho-N-acetylmuramoyl-pentapeptide-transferase, EC 2.7.8.13
   Undecaprenylphosphate + UDPMurAc(oyl-L-Ala-D-gamma-Glu-L-Lys-D-Ala-D-Ala) ⇌ UMP + MurAc(oyl-L-Ala-D-gamma-Glu-L-Lys-D-Ala-D-Ala)-diphospho- undecaprenol  (cytosol)
   Genes: 1624__SBML_DOT9SBML_DOT__peg_._1790

4. UDP-N-acetylmuramoyl-L-alanyl-gamma-D-glutamyl-meso-2,6-diaminopimeloyl-D-alanyl-D-alanine:undecaprenyl-phosphate phospho-N-acetylmuramoyl-pentapeptide-transferase, EC 2.7.8.13
   Undecaprenylphosphate + UDP-N-acetylmuramoyl-L-alanyl-D-glutamyl-6-carboxy-L-lysyl-D-alanyl- D-alanine ⇌ UMP + Undecaprenyl-diphospho-N-acetylmuramoyl-L-alanyl-D-glutamyl-meso-2-6-diaminopimeloyl-D-alanyl-D-alanine  (cytosol)
   Genes: 1624__SBML_DOT9SBML_DOT__peg_._1790

5. UDP-N-acetyl-D-glucosamine:undecaprenyl-diphospho-N-acetylmuramoyl-L-alanyl-gamma-D-glutamyl-meso-2,6-diaminopimeloyl-D-alanyl-D-alanine 4-beta-N-acetylglucosaminlytransferase, EC 2.4.1.227
   UDP-N-acetylglucosamine + Undecaprenyl-diphospho-N-acetylmuramoyl-L-alanyl-D-glutamyl-meso-2-6-diaminopimeloyl-D-alanyl-D-alanine ⇌ UDP + Undecaprenyl-diphospho-N-acetylmuramoyl--N-acetylglucosamine-L-ala-D-glu-meso-2-6-diaminopimeloyl-D-ala-D-ala  (cytosol)
   Genes: 1624__SBML_DOT9SBML_DOT__peg_._1788

6. UDP-N-acetyl-D-glucosamine:N-acetyl-alpha-D-muramyl(oyl-L-Ala-gamma-D-Glu-L-Lys-D-Ala-D-Ala)-diphosphoundecaprenol 4-beta-N-acetylglucosaminlytransferase, EC 2.4.1.227
   UDP-N-acetylglucosamine + MurAc(oyl-L-Ala-D-gamma-Glu-L-Lys-D-Ala-D-Ala)-diphospho- undecaprenol ⇌ UDP + Undecaprenyl-diphospho-N-acetylmuramoyl-(N-acetylglucosamine)-L-alanyl-gamma-D-glutamyl-L-lysyl-D-alanyl-D-alanine  (cytosol)
   Genes: 1624__SBML_DOT9SBML_DOT__peg_._1788

7. Undecaprenyl-diphospho-N-acetylmuramoyl-(N-acetylglucosamine)-L-alanyl-gamma-D-glutamyl-L-lysyl-D-alanyl-D-alanine:ammonia ligase (ADP-forming), EC 6.3.5.-
   ATP + NH3 + Undecaprenyl-diphospho-N-acetylmuramoyl-(N-acetylglucosamine)-L-alanyl-gamma-D-glutamyl-L-lysyl-D-alanyl-D-alanine → ADP + Phosphate + H+ + Undecaprenyl-diphospho-N-acetylmuramoyl-(N-acetylglucosamine)-L-alanyl-D-isoglutaminyl-L-lysyl-D-alanyl-D-alanine  (cytosol)
   Genes: 1624__SBML_DOT9SBML_DOT__peg_._1370

Genes: 1624__SBML_DOT9SBML_DOT__peg_._1788, 1624__SBML_DOT9SBML_DOT__peg_._1790, 1624__SBML_DOT9SBML_DOT__peg_._1361, 1624__SBML_DOT9SBML_DOT__peg_._1370